Tryptophan metabolism in an organism or community that the file does not name
Subsystem of S59_minglc_871_04-11-2021 (andreas-wagner-uzh/community-assembly-2022), a genome-scale metabolic model of an organism or community that the file does not name. It holds 4 reactions.
The model file names no subsystems; reactions are grouped by the subsystem or pathway that their identifiers have in BiGG, VMH, KEGG or MetaCyc, so a group may be only a fragment of its pathway.

- H2O + NADH + H+ + o-Aminomuconate => NAD + NH3 + 2-Oxoadipate in the cytosol. rxn01421, no gene assigned.
- H2O + L-Kynurenine => L-Alanine + anth in the cytosol. L-Kynurenine hydrolase, no gene assigned.
- H2O + 3-Hydroxy-L-kynurenine => L-Alanine + 3-Hydroxyanthranilate in the cytosol. 3-Hydroxy-L-kynurenine hydrolase, no gene assigned.
- H2O + O2 + L-Tryptophan => NH3 + H2O2 + Indolepyruvate in the cytosol. L-Tryptophan:oxygen oxidoreductase (deaminating), no gene assigned.